(lab-lla)-(iLLA516).seqplus (SystemsBioinformatics/cbmpy-metadraft-templates): Exchange and demand reactions
Organism: an organism or community that the file does not name
102 reactions.

Boundary reactions, extra_organism, both ways: Ammonium; Acetaldehyde; Phenylacetaldehyde; R Pantothenate; Fe3; Riboflavin; 3 methylbutanal; D Gluconate; 2 methyl butanoic acid; L Malate; cellobiose; Benzaldehyde; Glycine; L Lysine; Sucrose; Thiamin; Zinc; L Serine; R R 2 3 Butanediol; H2O; D Serine; Diphosphate; Phenylethyl alcohol; L Phenylalanine; L Glutamine; Xanthine; Succinate; N Acetyl D galactosamine; D Ribose; 2 Methylbutanal; NMN; Diacetyl; L Isoleucine; Choline; Glycerol; Nicotinate; L Lactate; Pyruvate; Acetate; Fe2; D Glucose; Citrate; Trehalose; Folate; L Valine; L Leucine; L Arginine; L Tyrosine; L Asparagine; Phosphate; Lactose; 2 methylpropanoic acid; L Tryptophan; Glycine betaine; sn Glycerol 3 phosphate; Formate; L Glutamate; L 2 hydroxyisocaproate; 3 methylbutanoic acid; CO2; D Mannitol; Spermidine; D Mannose; N Acetyl D glucosamine; Putrescine; Orotate; Mn2; Maltose; D Alanine; Methanethiol; Dihydroxyacetone; L Alanine; Thymidine; Ethanol; Hypoxanthine; L Proline; 4 Aminobenzoate; L Ornithine; Glycolaldehyde; D Sorbitol; 4 Aminobutanoate; L Aspartate; L Histidine; Adenine; L Threonine; 2 Aminoethyl phosphonate; D Fructose; L Methionine; N Acetyl D mannosamine; O2; R Acetoin; H; Uracil; Sulfate; Hydrogen sulfide; Deoxyribose; Inosine; Galactitol; D Methionine; D Galactose; Guanine; L Cysteine.